Unassigned in Anaerotruncus sp G3 2012
Subsystem of AGORA2 Anaerotruncus sp G3 2012, a genome-scale metabolic model of Anaerotruncus sp G3 2012, version 2.01. It holds 4 reactions and 6 genes.

- H+ + Oxaloacetate => CO2 + Pyruvate in the cytosol. Oxaloacetate Decarboxylase (EC 1.1.1.38, 1.1.1.40, 4.1.1.-, 4.1.1.3), encoded by C814_RS21285 or (C814_RS14215 or C814_RS11315 or C814_RS08270).
- ATP + H+ + Propionate => Propinol adenylate + Diphosphate in the cytosol. Propanoate:CoA ligase (AMP-forming) irreversible, encoded by C814_RS06565.
- Propinol adenylate + CoA <=> AMP + H+ + Propanoyl-CoA in the cytosol. Propinol Adenylate:Coa Ligase (AMP-Forming) Ec:6.2.1.17 Ec:6.2.1.1, encoded by C814_RS06565.
- ATP + D-glycerate => 3-Phospho-D-glycerate + ADP + H+ in the cytosol. ATP:(R)-Glycerate 3-Phosphotransferase Ec:2.7.1.31, encoded by C814_RS18580.